AGORA2 Escherichia coli PA41: Biotin metabolism
Organism: Escherichia coli PA41
17 reactions and 9 genes.

reaction | equation | compartment | EC | gene rule | PMID
8-amino-7-oxononanoate synthase | L-alanine + H+ + Pimeloyl-CoA <-> 8-Amino-7-oxononanoate + CO2 + CoA | cytosol | 2.3.1.47 | - | -
adenosylmethionine-8-amino-7-oxononanoate transaminase | 8-Amino-7-oxononanoate + S-Adenosyl-L-methionine <-> S-Adenosyl-4-methylthio-2-oxobutanoate + 7,8-Diaminononanoate | cytosol | 2.6.1.62 | 1005509.3.958.peg | -
dethiobiotin synthase | ATP + CO2 + 7,8-Diaminononanoate -> ADP + Dethiobiotin + 3 H+ + phosphate | cytosol | 6.3.3.3 | 1005509.3.2142.peg or 1005509.3.962.peg | -
Biotin synthase | S-Adenosyl-L-methionine + Dethiobiotin + Sulfur -> Biotin + 5-Deoxyadenosine + H+ + L-methionine | cytosol | 2.8.1.6 | 1005509.3.959.peg | -
Biotin sulfoxide reductase | d-biotin d-sulfoxide + H+ + NADH -> Biotin + H2O + NAD+ | cytosol | 1.-.-.- | BF00_RS04825 | -
Biotin sulfoxide reductase | d-biotin d-sulfoxide + H+ + NADPH -> Biotin + H2O + NADP+ | cytosol | 1.-.-.- | BF00_RS04825 | -
biotin-carboxyl-carrier-protein:carbon-dioxide ligase (ADP-forming) | Holocarboxylase (biotin covalent bound to Lys residue of apoC) + ATP + Bicarbonate -> ADP + Carboxybiotin-carboxyl-carrier protein + H+ + phosphate | cytosol | - | BF00_RS06340 and BF00_RS06335 and BF00_RS02650 and unknown gene | -
Malonyl-CoA methyltransferase BioC | S-Adenosyl-L-methionine + Malonyl-CoA -> S-Adenosyl-L-homocysteine + Malonyl-CoA methyl ester | cytosol | 2.1.1.197 | - | -
Malonyl-CoA condensation catalyzed by FabH | H+ + Malonyl-[acyl-carrier protein] + Malonyl-CoA methyl ester -> 3-ketoglutaryl-ACP methyl ester + CO2 + CoA | cytosol | - | - | -
3-ketoacyl-ACP-reductase (FabG) | 3-ketoglutaryl-ACP methyl ester + H+ + NADPH -> 3-hydroxyglutaryl-ACP methyl ester + NADP+ | cytosol | - | - | -
3-hydroxyacyl-ACP-dehydratase (FabZ) | 3-hydroxyglutaryl-ACP methyl ester -> Enoylglutaryl-ACP methyl ester + H2O | cytosol | - | - | -
Enoyl-ACP-reductase (FabI) | Enoylglutaryl-ACP methyl ester + H+ + NADPH -> Glutaryl-ACP methyl ester + NADP+ | cytosol | - | - | -
Glutaryl-ACP condensation catalyzed by FabB or FabF | Glutaryl-ACP methyl ester + H+ + Malonyl-[acyl-carrier protein] -> 3-ketopimeloyl-ACP methyl ester + acyl carrier protein + CO2 | cytosol | - | - | -
3-ketoacyl-ACP-reductase (FabG) | 3-ketopimeloyl-ACP methyl ester + H+ + NADPH -> 3-hydroxypimeloyl-ACP methyl ester + NADP+ | cytosol | - | - | -
3-hydroxyacyl-ACP-dehydratase (FabZ) | 3-hydroxypimeloyl-ACP methyl ester -> Enoylpimeloyl-ACP methyl ester + H2O | cytosol | - | - | -
Enoyl-ACP-reductase (FabI) | Enoylpimeloyl-ACP methyl ester + H+ + NADPH -> NADP+ + Pimeloyl-ACP methyl ester | cytosol | - | - | -
Cleavage of ester from pimeloyl-ACP methyl ester (BioH) | H2O + Pimeloyl-ACP methyl ester -> H+ + methanol + Pimeloyl-ACP | cytosol | 3.1.1.85 | 1005509.3.4194_4.peg | -